A KEGG organism pathway
Organism: Pseudomonas putida DLL-E4 (Prokaryotes > Bacteria > other Gammaproteobacteria > Pseudomonas)
Derived from the reference map by orthology, which does not show that the pathway is active here.

Genes:
- DW66_4333: acyl coenzyme A synthetase 1 [K01897; EC 6.2.1.3]
- DW66_4334: acyl coenzyme A synthetase 2 [K01897; EC 6.2.1.3]
- DW66_3880: NADH pyrophosphatase [K03426; EC 3.6.1.22]
- DW66_3868: isocitrate dehydrogenase [K00031; EC 1.1.1.42]
- DW66_3869: isocitrate dehydrogenase [K00031; EC 1.1.1.42]
- DW66_3301: hydroxymethylglutaryl-CoA lyase [K01640; EC 4.1.3.4]
- DW66_0090: hydroperoxidase II [K03781; EC 1.11.1.6]
- DW66_0491: catalase [K03781; EC 1.11.1.6]
- DW66_2813: catalase domain-containing protein [K03781; EC 1.11.1.6]
- DW66_0938: superoxide dismutase [K04564; EC 1.15.1.1]
- DW66_4703: superoxide dismutase [K04564; EC 1.15.1.1]

The pathway described above: Peroxisome - Pseudomonas putida DLL-E4
KEGG pathway ppud04146
Class: Cellular Processes > Transport and catabolism

Peroxisomes are essential organelles that play a key role in redox signalling and lipid homeostasis. They contribute to many crucial metabolic processes such as fatty acid oxidation, biosynthesis of ether lipids and free radical detoxification. The biogenesis of peroxisomes starts with the early peroxins PEX3, PEX16 and PEX19 and proceeds via several steps. The import of membrane proteins into peroxisomes needs PEX19 for recognition, targeting and insertion via docking at PEX3. Matrix proteins in the cytosol are recognized by peroxisomal targeting signals (PTS) and transported to the docking complex at the peroxisomal membrane. Peroxisomes' deficiencies lead to severe and often fatal inherited peroxisomal disorders (PD). PDs are usually classified in two groups. The first group is disorders of peroxisome biogenesis which include Zellweger syndrome, and the second group is single peroxisomal enzyme deficiencies.
